# Fatty acid metabolism - Mucilaginibacter geliditolerans
KEGG pathway mgei01212
Organism: Mucilaginibacter geliditolerans (Prokaryotes > Bacteria > Bacteroidota > Mucilaginibacter)
Genes are placed on KEGG's reference pathway by orthology. The organism may not use every step.
Only part of this genome's gene assignments is listed here.
Class: Pathway map

Reactions:
Acetyl-CoA => Malonyl-CoA. ATP + Acetyl-CoA + HCO3- <=> ADP + Orthophosphate + Malonyl-CoA (R00742, EC 6.4.1.2). Catalysed by acetyl-CoA carboxylase, biotin carboxylase subunit: accC (HDF18_18290); acetyl-CoA carboxylase carboxyl transferase subunit beta: accD (HDF18_07240).
